Path2Models BMID000000140229: Arachidonic acid metabolism
Organism: Corynebacterium diphtheriae (strain VA01)
2 reactions and 1 gene.
The model assigns no subsystems; reactions are grouped by the KEGG pathway of their KEGG reaction, so a group may be only a fragment of its pathway. Arrows are two-way because the pipeline did not curate directions.

1. Glutathione: 15-HPETE oxidoreductase, EC 1.11.1.9
   15(S)-HPETE(1-) + 2 glutathione <=> glutathione disulfide(2-) + H2O + 15(S)-HETE(1-)  (intracellular)
   Genes: CDVA01_1773
   KEGG R07035

2. Glutathione: 5-HPETE oxidoreductase, EC 1.11.1.9
   2 glutathione + 5(S)-HPTE <=> glutathione disulfide(2-) + H2O + 5-hydroxy-6E,8Z,11Z,14Z-icosatetraenoate  (intracellular)
   Genes: CDVA01_1773
   KEGG R07034